Purine synthesis in Prevotella oralis HGA0225
Subsystem of AGORA2 Prevotella oralis HGA0225, a genome-scale metabolic model of Prevotella oralis HGA0225, version 2.01. It holds 11 reactions and 12 genes.
Reactions are grouped by the subsystem they have in other AGORA2 strains.

reaction | equation | compartment | EC | gene rule | PMID
ADSL1r: adenylsuccinate lyase | N6-(1,2-Dicarboxyethyl)-AMP <=> AMP + Fumarate | cytoplasm | 4.3.2.2 | WP_004368761.1 or HMPREF1475_RS05860 or WP_004368761.1 or HMPREF1475_RS05860 | -
ADSL2r: adenylosuccinate lyase | (S)-2-[5-Amino-1-(5-phospho-D-ribosyl)imidazole-4-carboxamido]succinate <=> 5-Amino-1-(5-Phospho-D-ribosyl)imidazole-4-carboxamide + Fumarate | cytoplasm | 4.3.2.2 | WP_004368761.1 or HMPREF1475_RS05860 or WP_004368761.1 or HMPREF1475_RS05860 | -
AICART: Phosphoribosylaminoimidazolecarboxamide Formyltransferase | 10-Formyltetrahydrofolate + 5-Amino-1-(5-Phospho-D-ribosyl)imidazole-4-carboxamide <=> 5-Formamido-1-(5-phospho-D-ribosyl)imidazole-4-carboxamide + 5,6,7,8-Tetrahydrofolate | cytoplasm | 2.1.2.3 | 1203550.3.1034_12.peg | -
IMPC: IMP Cyclohydrolase | H2O + IMP <=> 5-Formamido-1-(5-phospho-D-ribosyl)imidazole-4-carboxamide | cytoplasm | 2.1.2.3, 3.5.4.10 | 1203550.3.1007.peg | -
GLUPRT: Glutamine Phosphoribosyldiphosphate Amidotransferase | L-glutamine + H2O + 5-Phospho-alpha-D-ribose 1-diphosphate => L-glutamate + Diphosphate + 5-Phospho-beta-D-ribosylamine | cytoplasm | 2.4.2.14 | 1203550.3.389.peg | -
PRAGS: phosphoribosylglycinamide synthetase | ATP + Glycine + 5-Phospho-beta-D-ribosylamine => ADP + N1-(5-Phospho-D-ribosyl)glycinamide + H+ + phosphate | cytoplasm | 6.3.4.13 | 1203550.3.2346.peg | -
GART: GAR transformylase-T | ATP + Formate + N1-(5-Phospho-D-ribosyl)glycinamide => ADP + N2-Formyl-N1-(5-phospho-D-ribosyl)glycinamide + H+ + phosphate | cytoplasm | 2.1.2.- | WP_016665545.1 or HMPREF1475_RS09735 | -
PRFGS: Phosphoribosylformylglycinamidine Synthase | ATP + N2-Formyl-N1-(5-phospho-D-ribosyl)glycinamide + L-glutamine + H2O => ADP + 2-(Formamido)-N1-(5-phospho-D-ribosyl)acetamidine + L-glutamate + H+ + phosphate | cytoplasm | 6.3.5.3 | 1203550.3.1167_5_6.peg or 1203550.3.1167_5_6.peg | -
PRAIS: phosphoribosylaminoimidazole synthase | ATP + 2-(Formamido)-N1-(5-phospho-D-ribosyl)acetamidine => ADP + 5-amino-1-(5-phospho-D-ribosyl)imidazole + 2 H+ + phosphate | cytoplasm | 6.3.3.1 | 1203550.3.82_8.peg | -
AIRC4: Phosphoribosylaminoimidazole carboxylase | 5-amino-1-(5-phospho-D-ribosyl)imidazole + ATP + Bicarbonate => 5-amino-1-(5-phospho-D-ribosyl)imidazole-4-carboxylate + ADP + H+ + phosphate | cytoplasm | 4.1.1.21 | 1203550.3.1605_22.peg | -
PRASCSi: phosphoribosylaminoimidazolesuccinocarboxamide synthase | 5-amino-1-(5-phospho-D-ribosyl)imidazole-4-carboxylate + L-aspartate + ATP => (S)-2-[5-Amino-1-(5-phospho-D-ribosyl)imidazole-4-carboxamido]succinate + ADP + H+ + phosphate | cytoplasm | 6.3.2.6 | 1203550.3.85_10.peg | -

Genes: WP_004368761.1, HMPREF1475_RS05860, 1203550.3.1034_12.peg, 1203550.3.1605_22.peg, WP_016665545.1, HMPREF1475_RS09735, 1203550.3.389.peg, 1203550.3.1007.peg, 1203550.3.2346.peg, 1203550.3.82_8.peg, 1203550.3.85_10.peg, 1203550.3.1167_5_6.peg